Polycyclic aromatic hydrocarbon degradation in Escherichia coli str. K-12 substr. MG1655
Subsystem of results_no_weight_file (opencobra/cobratoolbox), a genome-scale metabolic model of Escherichia coli str. K-12 substr. MG1655. It holds 339 reactions.
The model file names no subsystems; reactions are grouped by the subsystem or pathway that their identifiers have in BiGG, VMH, KEGG or MetaCyc, so a group may be only a fragment of its pathway.

1. benzene-1,4-dicarboxylate, NADH:oxygen oxidoreductase
   H+ + NADH + O2 + Terephthalate ⇌ NAD+ + Terephthalate-1,2-cis-dihydrodiol  (cytosol)

2. (3S,4R)-3,4-dihydroxycyclohexa-1,5-diene-1,4-dicarboxylate:NAD+
   NAD+ + Terephthalate-1,2-cis-dihydrodiol ⇌ CO2 + H+ + NADH + Protocatechuate  (cytosol)

3. 3,4-Dihydroxyphthalate carboxy-lyase
   3,4-Dihydroxyphthalate ⇌ CO2 + Protocatechuate  (cytosol)

4. 4,5-Dihydroxyphthalate carboxy-lyase
   4,5-Dihydroxyphthalate ⇌ CO2 + Protocatechuate  (cytosol)

5. 4-Hydroxyphthalate carboxy-lyase
   4-Hydroxyphthalate ⇌ CO2 + 3-Hydroxybenzoate  (cytosol)

6. rxn11654
   H+ + NADH + O2 + Fluorene ⇌ H2O + NAD+ + 9-Fluorenol  (cytosol)

7. rxn03651
   NAD+ + 9-Fluorenol ⇌ H+ + NADH + 9-Fluorenone  (cytosol)

8. rxn03652
   NADP+ + 9-Fluorenol ⇌ H+ + NADPH + 9-Fluorenone  (cytosol)

9. rxn03735
   2 NADH + O2 + 9-Fluorenone ⇌ 2 NAD+ + 3,4-Dihydroxy-3,4-dihydro-9-fluorenone  (cytosol)

10. rxn03736
   2 NADPH + O2 + 9-Fluorenone ⇌ 2 NADP+ + 3,4-Dihydroxy-3,4-dihydro-9-fluorenone  (cytosol)

11. rxn03832
   3,4-Dihydroxy-3,4-dihydro-9-fluorenone ⇌ H2O + 4-Hydroxy-9-fluorenone  (cytosol)

12. rxn07606
   H+ + NADH + O2 + 9-Fluorenone ⇌ NAD+ + 1-Hydro-1,1a-dihydroxy-9-fluorenone  (cytosol)

13. rxn07607
   H2O + 1-Hydro-1,1a-dihydroxy-9-fluorenone ⇌ 2 H+ + 2,3-Dihydroxy-2'-carboxybiphenyl  (cytosol)

14. rxn07608
   O2 + 2,3-Dihydroxy-2'-carboxybiphenyl ⇌ 2-Hydroxy-6-oxo-6-(2-carboxyphenyl)-hexa-2,4-dienoate  (cytosol)

15. rxn07609
   H2O + 2-Hydroxy-6-oxo-6-(2-carboxyphenyl)-hexa-2,4-dienoate ⇌ 2-Oxopent-4-enoate + Phthalate  (cytosol)

16. Phthalate,NADH:oxygen oxidoreductase (4,5-hydroxylating)
   H+ + NADH + O2 + Phthalate ⇌ NAD+ + Phthalate-4,5-cis-dihydrodiol  (cytosol)

17. cis-4,5-dihydroxycyclohexa-1(6),2-diene-1,2-dicarboxylate:NAD+
   NAD+ + Phthalate-4,5-cis-dihydrodiol ⇌ H+ + NADH + 4,5-Dihydroxyphthalate  (cytosol)

18. 2-carboxybenzaldehyde dehydrogenase
   H2O + NAD+ + o-Formylbenzoic acid ⇌ H+ + NADH + Phthalate  (cytosol)

19. 1,2-dihydrophthalic acid:NAD+ oxidoreductase
   NAD+ + 1,2-Dihydrophthalic acid ⇌ H+ + NADH + Phthalate  (cytosol)

20. R09227
   H+ + NADH + O2 + Phthalate ⇌ NAD+ + Phthalate 3,4-cis-dihydrodiol  (cytosol)

21. R09228
   NAD+ + Phthalate 3,4-cis-dihydrodiol ⇌ H+ + NADH + 3,4-Dihydroxyphthalate  (cytosol)

22. rxn11655
   H+ + NADH + O2 + Fluorene ⇌ NAD+ + (+)-(1R,2S)-cis-3,4-Dihydroxy-3,4-dihyd  (cytosol)

23. rxn07611
   (+)-(1R,2S)-cis-3,4-Dihydroxy-3,4-dihyd ⇌ 2 H+ + 3,4-Dihydroxyfluorene  (cytosol)

24. rxn03710
   O2 + 3,4-Dihydroxyfluorene ⇌ 2-Hydroxy-4-(1-oxo-1,3-dihydro-2H-inden-2-ylidene)-but-2-enoic acid  (cytosol)

25. rxn03827
   H2O + 2-Hydroxy-4-(1-oxo-1,3-dihydro-2H-inden-2-ylidene)-but-2-enoic acid ⇌ pyr + 2-Formyl-1-indanone  (cytosol)

26. rxn03829
   2 CO2 + 2 Indanone ⇌ O2 + 2 2-Formyl-1-indanone  (cytosol)

27. rxn03833
   H2O + 2-Hydroxy-4-(2-oxo-1,3-dihydro-2H-inden-1-ylidene)but-2-enoic acid ⇌ pyr + 1-Formyl-2-indanone  (cytosol)

28. rxn11658
   H2O + 1-Formyl-2-indanone ⇌ CO2 + 2 H+ + 2 e- + 2-Indanone  (cytosol)

29. rxn11686
   2 H+ + O2 + 2 e- + Anthracene ⇌ Anthracene-9,10-dihydrodiol  (cytosol)

30. rxn07502
   Anthracene-9,10-dihydrodiol ⇌ 2 H+ + 9,10-Anthracenediol  (cytosol)

31. rxn07503
   9,10-Anthracenediol ⇌ 2 H+ + 9,10-Anthraquinone  (cytosol)

32. rxn03737
   2 H+ + 2 NADH + O2 + 2 2-Indanone ⇌ 2 NAD+ + 2 3-Isochromanone  (cytosol)

33. rxn03738
   2 H+ + 2 NADPH + O2 + 2 2-Indanone ⇌ 2 NADP+ + 2 3-Isochromanone  (cytosol)

34. rxn07610
   3-Isochromanone ⇌ Catechol  (cytosol)

35. rxn03920
   H2O + cis-4-(1'-Hydroxynaphth-2'-yl)-2-oxobut-3-enoate ⇌ pyr + 1-Hydroxy-2-naphthaldehyde  (cytosol)

36. rxn03921
   H2O + NAD+ + 1-Hydroxy-2-naphthaldehyde ⇌ H+ + NADH + 1-Hydroxy-2-naphthoate  (cytosol)

37. rxn03906
   H+ + NADH + O2 + 1-Hydroxy-2-naphthoate ⇌ CO2 + H2O + NAD+ + 1,2-Naphthalenediol  (cytosol)

38. 1-hydroxy-2-naphthoate:oxygen 1,2-oxidoreductase (decyclizing)
   O2 + 1-Hydroxy-2-naphthoate ⇌ cis-2'-Carboxybenzalpyruvate  (cytosol)

39. (3Z)-4-(2-carboxyphenyl)-2-oxobut-3-enoate 2-formylbenzoate-lyase
   H2O + cis-2'-Carboxybenzalpyruvate ⇌ pyr + o-Formylbenzoic acid  (cytosol)

40. rxn07506
   2 H2O + 4-(3-Hydroxy-2-naphthyl)-2-oxobut-3-enoic acid ⇌ pyr + 3-Hydroxy-2-naphthoate  (cytosol)

41. rxn07505
   O2 + 3-Hydroxy-2-naphthoate ⇌ 3-[6-(Carboxymethylene)cyclohexa-2,4-dien-1-ylidene]-2-oxopropanate  (cytosol)

42. rxn07504
   3-[6-(Carboxymethylene)cyclohexa-2,4-dien-1-ylidene]-2-oxopropanate ⇌ 1,2-Dihydrophthalic acid  (cytosol)

43. rxn07510
   3-Hydroxy-2-naphthoate ⇌ 2,3-Dihydroxynaphthalene  (cytosol)

44. rxn07509
   2,3-Dihydroxynaphthalene ⇌ SALC  (cytosol)

45. rxn06930
   ATP C10H12N5O13P3 + CoA + FAD + NAD+ + Melilotate ⇌ Acetyl-CoA + AMP C10H12N5O7P + FADH2 + H+ + NADH + Diphosphate + SALC  (cytosol)

46. rxn03830
   2 H+ + O2 + Fluorene ⇌ 3,4-Dihydroxyfluorene  (cytosol)

47. rxn03730
   2 H+ + 2 NADH + O2 + 2 Indanone ⇌ 2 NAD+ + 2 Dihydrocoumarin  (cytosol)

48. Dihydrocoumarin lactonohydrolase
   H2O + Dihydrocoumarin ⇌ Melilotate  (cytosol)

49. rxn03732
   2 H+ + 2 NADPH + O2 + 2 Indanone ⇌ 2 NADP+ + 2 Dihydrocoumarin  (cytosol)

50. rxn03731
   2 H+ + 2 NADH + O2 + 2 Indanone ⇌ 2 NAD+ + 2 3-Hydroxy-1-indanone  (cytosol)

51. rxn03733
   2 H+ + 2 NADPH + O2 + 2 Indanone ⇌ 2 NADP+ + 2 3-Hydroxy-1-indanone  (cytosol)

52. rxn03831
   2 H+ + O2 + Fluorene ⇌ 1,2-Dihydroxyfluorene  (cytosol)

53. rxn03712
   O2 + 1,2-Dihydroxyfluorene ⇌ 2-Hydroxy-4-(2-oxo-1,3-dihydro-2H-inden-1-ylidene)but-2-enoic acid  (cytosol)

54. phenanthrene 9,10-monooxygenase
   H+ + NADH + O2 + Phenanthrene ⇌ H2O + NAD+ + Phenanthrene-9,10-oxide  (cytosol)

55. rxn03929
   H2O + Phenanthrene-9,10-oxide ⇌ trans-9(S),10(S)-Dihydrodiolphenanthrene  (cytosol)

56. rxn07522
   trans-9(S),10(S)-Dihydrodiolphenanthrene ⇌ H2O + 9-Phenanthrol  (cytosol)

57. rxn07521
   Phenanthrene-9,10-oxide ⇌ 9-Phenanthrol  (cytosol)

58. phenanthrene 1,2-monooxygenase
   H+ + NADH + O2 + Phenanthrene ⇌ H2O + NAD+ + Phenanthrene-1,2-oxide  (cytosol)

59. rxn03928
   Phenanthrene-1,2-oxide ⇌ 1-Phenanthrol  (cytosol)

60. rxn03927
   H+ + NADH + O2 + Phenanthrene ⇌ H2O + NAD+ + 1-Phenanthrol  (cytosol)

61. rxn06948
   CH3-R + 1-Phenanthrol ⇌ R + 1-Methoxyphenanthrene  (cytosol)

62. R09180
   CH3-R + 1-Hydroxy-6-methoxypyrene ⇌ R + 1,6-Dimethoxypyrene  (cytosol)

63. rxn06984
   H+ + NADH + O2 + Phenanthrene ⇌ NAD+ + (+)-cis-3,4-Dihydrophenanthrene-3,4-diol  (cytosol)

64. (+)-cis-3,4-dihydrophenanthrene-3,4-diol:NAD+ 3,4-oxidoreductase
   NAD+ + (+)-cis-3,4-Dihydrophenanthrene-3,4-diol ⇌ H+ + NADH + Phenanthrene-3,4-diol  (cytosol)

65. rxn03922
   O2 + Phenanthrene-3,4-diol ⇌ 2-Hydroxy-2H-benzo[h]chromene-2-carboxylate  (cytosol)

66. rxn03914
   2-Hydroxy-2H-benzo[h]chromene-2-carboxylate ⇌ cis-4-(1'-Hydroxynaphth-2'-yl)-2-oxobut-3-enoate  (cytosol)

67. R09166
   cis-3,4-Phenanthrenedihydrodiol-4-carboxylate ⇌ CO2 + Phenanthrene-3,4-diol  (cytosol)

68. anthracene,NADH:oxygen oxidoreductase (1,2-hydroxylating)
   H+ + NADH + O2 + Anthracene ⇌ NAD+ + cis-1,2-Anthracenediol  (cytosol)

69. anthracene cis-1,2-dihydrodiol:NAD+ 1,2-oxidoreductase
   NAD+ + cis-1,2-Anthracenediol ⇌ H+ + NADH + 1,2-Anthracenediol  (cytosol)

70. rxn07508
   1,2-Anthracenediol ⇌ 1-Methoxy-2-hydroxyanthracene  (cytosol)

71. rxn07515
   O2 + 1,2-Anthracenediol ⇌ 4-(3-Hydroxy-2-naphthyl)-2-oxobut-3-enoic acid  (cytosol)

72. rxn07507
   4-(3-Hydroxy-2-naphthyl)-2-oxobut-3-enoic acid ⇌ 6,7-Benzocoumarin  (cytosol)

73. rxn07516
   O2 + 1,2-Anthracenediol ⇌ 3-(2-Carboxyvinyl)naphthalene-2-carboxylic acid  (cytosol)

74. R09159
   H+ + NADH + O2 + Benzpyrene ⇌ NAD+ + Benzo[a]pyrene-cis-9,10-dihydrodiol  (cytosol)

75. R09183
   NAD+ + Benzo[a]pyrene-cis-9,10-dihydrodiol ⇌ H+ + NADH + 9,10-Dihydroxybenzo[a]pyrene  (cytosol)

76. 9,10-dihydroxybenzo[a]pyrene:oxygen 10,10a-oxidoreductase (decyclizing)
   O2 + 9,10-Dihydroxybenzo[a]pyrene ⇌ cis-4-(8-Hydroxypyren-7-yl)-2-oxobut-3-enoate  (cytosol)

77. R09185
   cis-4-(8-Hydroxypyren-7-yl)-2-oxobut-3-enoate ⇌ for + 10-Oxabenzo[def]chrysen-9-one  (cytosol)

78. R09203
   cis-4-(8-Hydroxypyren-7-yl)-2-oxobut-3-enoate ⇌ 1,2-Dihydropyrene-2-carboxylate  (cytosol)

79. R09160
   H+ + NADH + O2 + Benzpyrene ⇌ NAD+ + Benzo[a]pyrene-cis-7,8-dihydrodiol  (cytosol)

80. R09182
   O2 + Benzo[a]pyrene-cis-7,8-dihydrodiol ⇌ cis-4-(7-Hydroxtpyren-8-yl)-2-oxobut-3-enoate  (cytosol)

81. R09202
   cis-4-(7-Hydroxtpyren-8-yl)-2-oxobut-3-enoate ⇌ 1,2-Dihydropyrene-1-carboxylate  (cytosol)

82. R09161
   O2 + Pyrene ⇌ cis-4,5-Dihydro-4,5-pyrenediol  (cytosol)

83. cis-4,5-Dihydroxy-4,5-dihydropyrene:NAD+ 4,5-oxidoreductase
   NAD+ + cis-4,5-Dihydro-4,5-pyrenediol ⇌ H+ + NADH + 4,5-Dihydroxypyrene  (cytosol)

84. R09163
   O2 + 4,5-Dihydroxypyrene ⇌ Phenanthrene-4,5-dicarboxylate  (cytosol)

85. R09164
   Phenanthrene-4,5-dicarboxylate ⇌ CO2 + 4-Phenanthroic acid  (cytosol)

86. R09165
   H+ + NADH + O2 + 4-Phenanthroic acid ⇌ NAD+ + cis-3,4-Phenanthrenedihydrodiol-4-carboxylate  (cytosol)

87. R09218
   4,5-Pyrenequinone ⇌ Phenanthrene-4,5-dicarboxylate  (cytosol)

88. R09219
   H+ + NADH + 4,5-Pyrenequinone ⇌ NAD+ + 4,5-Dihydroxypyrene  (cytosol)

89. R09239
   4,5-Dihydroxypyrene ⇌ 4,5-Pyrenequinone  (cytosol)

90. R09167
   O2 + Pyrene ⇌ H2O + Pyrene-4,5-epoxide  (cytosol)

91. R09168
   H2O + Pyrene-4,5-epoxide ⇌ trans-4,5-Dihydroxy-4,5-dihydropyrene  (cytosol)

92. R09169
   O2 + Pyrene ⇌ H2O + Pyrene-1,2-oxide  (cytosol)

93. R09170
   Pyrene-1,2-oxide ⇌ 1-Hydroxypyrene  (cytosol)

94. R09171
   O2 + 1-Hydroxypyrene ⇌ H2O + 1-Hydroxypyrene-6,7-oxide  (cytosol)

95. R09172
   1-Hydroxypyrene-6,7-oxide ⇌ 1,6-Dihydroxypyrene  (cytosol)

96. R09173
   1,6-Dihydroxypyrene ⇌ 1,6-Pyrenequinone  (cytosol)

97. R09174
   O2 + 1-Hydroxypyrene ⇌ H2O + 1-Hydroxypyrene-7,8-oxide  (cytosol)

98. R09175
   1-Hydroxypyrene-7,8-oxide ⇌ 1,8-Dihydroxypyrene  (cytosol)

99. R09176
   1,8-Dihydroxypyrene ⇌ 1,8-Pyrenequinone  (cytosol)

100. R09177
   amet + 1-Hydroxypyrene ⇌ S-Adenosyl-L-homocysteine + 1-Methoxypyrene  (cytosol)

101. R09178
   O2 + 1-Methoxypyrene ⇌ H2O + 1-Methoxypyrene-6,7-oxide  (cytosol)

102. R09179
   1-Methoxypyrene-6,7-oxide ⇌ 1-Hydroxy-6-methoxypyrene  (cytosol)

103. R09181
   1-Hydroxypyrene ⇌ 1-Pyrenylsulfate  (cytosol)

104. R09204
   H+ + NADH + O2 + Benzpyrene ⇌ NAD+ + Benzo[a]pyrene-cis-4,5-dihydrodiol  (cytosol)

105. R09205
   Benzo[a]pyrene-cis-4,5-dihydrodiol ⇌ 4,5-Dihydroxybenzo[a]pyrene  (cytosol)

106. R09206
   O2 + 4,5-Dihydroxybenzo[a]pyrene ⇌ 4,5-Chrysenedicarboxylate  (cytosol)

107. R09207
   4,5-Chrysenedicarboxylate ⇌ CO2 + 4-Chrysenecarboxylate  (cytosol)

108. R09208
   4,5-Chrysenedicarboxylate ⇌ CO2 + 5-Chrysenecarboxylate  (cytosol)

109. R09209
   H+ + NADH + O2 + Benzpyrene ⇌ NAD+ + Benzo[a]pyrene-cis-11,12-dihydrodiol  (cytosol)

110. R09216
   Benzo[a]pyrene-cis-11,12-dihydrodiol ⇌ 11,12-Dihydroxybenzo[a]pyrene  (cytosol)

111. R09212
   Benzo[a]pyrene-trans-11,12-dihydrodiol ⇌ 11,12-Dihydroxybenzo[a]pyrene  (cytosol)

112. R09210
   O2 + Benzpyrene ⇌ Benzo[a]pyrene-11,12-epoxide  (cytosol)

113. R09211
   H2O + Benzo[a]pyrene-11,12-epoxide ⇌ Benzo[a]pyrene-trans-11,12-dihydrodiol  (cytosol)

114. benzene-1,4-dicarboxylate, NADH:oxygen oxidoreductase
   H+ + O2 + NADH + Terephthalate ⇌ NAD+ + Terephthalate-1,2-cis-dihydrodiol  (extracellular space)

115. (3S,4R)-3,4-dihydroxycyclohexa-1,5-diene-1,4-dicarboxylate:NAD+
   NAD+ + Terephthalate-1,2-cis-dihydrodiol ⇌ CO2 + H+ + NADH + Protocatechuate  (extracellular space)

116. 3,4-Dihydroxyphthalate carboxy-lyase
   3,4-Dihydroxyphthalate ⇌ CO2 + Protocatechuate  (extracellular space)

117. 4,5-Dihydroxyphthalate carboxy-lyase
   4,5-Dihydroxyphthalate ⇌ CO2 + Protocatechuate  (extracellular space)

118. 4-Hydroxyphthalate carboxy-lyase
   4-Hydroxyphthalate ⇌ CO2 + 3-Hydroxybenzoate  (extracellular space)

119. rxn11654
   H+ + O2 + NADH + Fluorene ⇌ H2O + NAD+ + 9-Fluorenol  (extracellular space)

120. rxn03651
   NAD+ + 9-Fluorenol ⇌ H+ + NADH + 9-Fluorenone  (extracellular space)

121. rxn03652
   NADP+ + 9-Fluorenol ⇌ H+ + NADPH + 9-Fluorenone  (extracellular space)

122. rxn03735
   O2 + 2 NADH + 9-Fluorenone ⇌ 2 NAD+ + 3,4-Dihydroxy-3,4-dihydro-9-fluorenone  (extracellular space)

123. rxn03736
   O2 + 2 NADPH + 9-Fluorenone ⇌ 2 NADP+ + 3,4-Dihydroxy-3,4-dihydro-9-fluorenone  (extracellular space)

124. rxn03832
   3,4-Dihydroxy-3,4-dihydro-9-fluorenone ⇌ H2O + 4-Hydroxy-9-fluorenone  (extracellular space)

125. rxn07606
   H+ + O2 + NADH + 9-Fluorenone ⇌ NAD+ + 1-Hydro-1,1a-dihydroxy-9-fluorenone  (extracellular space)

126. rxn07607
   H2O + 1-Hydro-1,1a-dihydroxy-9-fluorenone ⇌ 2 H+ + 2,3-Dihydroxy-2'-carboxybiphenyl  (extracellular space)

127. rxn07608
   O2 + 2,3-Dihydroxy-2'-carboxybiphenyl ⇌ 2-Hydroxy-6-oxo-6-(2-carboxyphenyl)-hexa-2,4-dienoate  (extracellular space)

128. rxn07609
   H2O + 2-Hydroxy-6-oxo-6-(2-carboxyphenyl)-hexa-2,4-dienoate ⇌ 2-Oxopent-4-enoate + Phthalate  (extracellular space)

129. Phthalate,NADH:oxygen oxidoreductase (4,5-hydroxylating)
   H+ + O2 + NADH + Phthalate ⇌ NAD+ + Phthalate-4,5-cis-dihydrodiol  (extracellular space)

130. cis-4,5-dihydroxycyclohexa-1(6),2-diene-1,2-dicarboxylate:NAD+
   NAD+ + Phthalate-4,5-cis-dihydrodiol ⇌ H+ + NADH + 4,5-Dihydroxyphthalate  (extracellular space)

131. 2-carboxybenzaldehyde dehydrogenase
   H2O + NAD+ + o-Formylbenzoic acid ⇌ H+ + NADH + Phthalate  (extracellular space)

132. 1,2-dihydrophthalic acid:NAD+ oxidoreductase
   NAD+ + 1,2-Dihydrophthalic acid ⇌ H+ + NADH + Phthalate  (extracellular space)

133. R09227
   H+ + O2 + NADH + Phthalate ⇌ NAD+ + Phthalate 3,4-cis-dihydrodiol  (extracellular space)

134. R09228
   NAD+ + Phthalate 3,4-cis-dihydrodiol ⇌ H+ + NADH + 3,4-Dihydroxyphthalate  (extracellular space)

135. rxn11655
   H+ + O2 + NADH + Fluorene ⇌ NAD+ + (+)-(1R,2S)-cis-3,4-Dihydroxy-3,4-dihyd  (extracellular space)

136. rxn07611
   (+)-(1R,2S)-cis-3,4-Dihydroxy-3,4-dihyd ⇌ 2 H+ + 3,4-Dihydroxyfluorene  (extracellular space)

137. rxn03710
   O2 + 3,4-Dihydroxyfluorene ⇌ 2-Hydroxy-4-(1-oxo-1,3-dihydro-2H-inden-2-ylidene)-but-2-enoic acid  (extracellular space)

138. rxn03827
   H2O + 2-Hydroxy-4-(1-oxo-1,3-dihydro-2H-inden-2-ylidene)-but-2-enoic acid ⇌ pyr + 2-Formyl-1-indanone  (extracellular space)

139. rxn03829
   2 CO2 + 2 Indanone ⇌ O2 + 2 2-Formyl-1-indanone  (extracellular space)

140. rxn03833
   H2O + 2-Hydroxy-4-(2-oxo-1,3-dihydro-2H-inden-1-ylidene)but-2-enoic acid ⇌ pyr + 1-Formyl-2-indanone  (extracellular space)

141. rxn11658
   H2O + 1-Formyl-2-indanone ⇌ CO2 + 2 H+ + 2 e- + 2-Indanone  (extracellular space)

142. rxn11686
   2 H+ + O2 + 2 e- + Anthracene ⇌ Anthracene-9,10-dihydrodiol  (extracellular space)

143. rxn07502
   Anthracene-9,10-dihydrodiol ⇌ 2 H+ + 9,10-Anthracenediol  (extracellular space)

144. rxn07503
   9,10-Anthracenediol ⇌ 2 H+ + 9,10-Anthraquinone  (extracellular space)

145. rxn03737
   2 H+ + O2 + 2 NADH + 2 2-Indanone ⇌ 2 NAD+ + 2 3-Isochromanone  (extracellular space)

146. rxn03738
   2 H+ + O2 + 2 NADPH + 2 2-Indanone ⇌ 2 NADP+ + 2 3-Isochromanone  (extracellular space)

147. rxn07610
   3-Isochromanone ⇌ Catechol  (extracellular space)

148. rxn03920
   H2O + cis-4-(1'-Hydroxynaphth-2'-yl)-2-oxobut-3-enoate ⇌ pyr + 1-Hydroxy-2-naphthaldehyde  (extracellular space)

149. rxn03921
   H2O + NAD+ + 1-Hydroxy-2-naphthaldehyde ⇌ H+ + NADH + 1-Hydroxy-2-naphthoate  (extracellular space)

150. rxn03906
   H+ + O2 + NADH + 1-Hydroxy-2-naphthoate ⇌ CO2 + H2O + NAD+ + 1,2-Naphthalenediol  (extracellular space)

151. 1-hydroxy-2-naphthoate:oxygen 1,2-oxidoreductase (decyclizing)
   O2 + 1-Hydroxy-2-naphthoate ⇌ cis-2'-Carboxybenzalpyruvate  (extracellular space)

152. (3Z)-4-(2-carboxyphenyl)-2-oxobut-3-enoate 2-formylbenzoate-lyase
   H2O + cis-2'-Carboxybenzalpyruvate ⇌ pyr + o-Formylbenzoic acid  (extracellular space)

153. rxn07506
   2 H2O + 4-(3-Hydroxy-2-naphthyl)-2-oxobut-3-enoic acid ⇌ pyr + 3-Hydroxy-2-naphthoate  (extracellular space)

154. rxn07505
   O2 + 3-Hydroxy-2-naphthoate ⇌ 3-[6-(Carboxymethylene)cyclohexa-2,4-dien-1-ylidene]-2-oxopropanate  (extracellular space)

155. rxn07504
   3-[6-(Carboxymethylene)cyclohexa-2,4-dien-1-ylidene]-2-oxopropanate ⇌ 1,2-Dihydrophthalic acid  (extracellular space)

156. rxn07510
   3-Hydroxy-2-naphthoate ⇌ 2,3-Dihydroxynaphthalene  (extracellular space)

157. rxn07509
   2,3-Dihydroxynaphthalene ⇌ SALC  (extracellular space)

158. rxn06930
   ATP C10H12N5O13P3 + NAD+ + CoA + FAD + Melilotate ⇌ AMP C10H12N5O7P + H+ + Diphosphate + NADH + Acetyl-CoA + FADH2 + SALC  (extracellular space)

159. rxn03830
   2 H+ + O2 + Fluorene ⇌ 3,4-Dihydroxyfluorene  (extracellular space)

160. rxn03730
   2 H+ + O2 + 2 NADH + 2 Indanone ⇌ 2 NAD+ + 2 Dihydrocoumarin  (extracellular space)

161. Dihydrocoumarin lactonohydrolase
   H2O + Dihydrocoumarin ⇌ Melilotate  (extracellular space)

162. rxn03732
   2 H+ + O2 + 2 NADPH + 2 Indanone ⇌ 2 NADP+ + 2 Dihydrocoumarin  (extracellular space)

163. rxn03731
   2 H+ + O2 + 2 NADH + 2 Indanone ⇌ 2 NAD+ + 2 3-Hydroxy-1-indanone  (extracellular space)

164. rxn03733
   2 H+ + O2 + 2 NADPH + 2 Indanone ⇌ 2 NADP+ + 2 3-Hydroxy-1-indanone  (extracellular space)

165. rxn03831
   2 H+ + O2 + Fluorene ⇌ 1,2-Dihydroxyfluorene  (extracellular space)

166. rxn03712
   O2 + 1,2-Dihydroxyfluorene ⇌ 2-Hydroxy-4-(2-oxo-1,3-dihydro-2H-inden-1-ylidene)but-2-enoic acid  (extracellular space)

167. phenanthrene 9,10-monooxygenase
   H+ + O2 + NADH + Phenanthrene ⇌ H2O + NAD+ + Phenanthrene-9,10-oxide  (extracellular space)

168. rxn03929
   H2O + Phenanthrene-9,10-oxide ⇌ trans-9(S),10(S)-Dihydrodiolphenanthrene  (extracellular space)

169. rxn07522
   trans-9(S),10(S)-Dihydrodiolphenanthrene ⇌ H2O + 9-Phenanthrol  (extracellular space)

170. rxn07521
   Phenanthrene-9,10-oxide ⇌ 9-Phenanthrol  (extracellular space)

171. phenanthrene 1,2-monooxygenase
   H+ + O2 + NADH + Phenanthrene ⇌ H2O + NAD+ + Phenanthrene-1,2-oxide  (extracellular space)

172. rxn03928
   Phenanthrene-1,2-oxide ⇌ 1-Phenanthrol  (extracellular space)

173. rxn03927
   H+ + O2 + NADH + Phenanthrene ⇌ H2O + NAD+ + 1-Phenanthrol  (extracellular space)

174. rxn06948
   CH3-R + 1-Phenanthrol ⇌ R + 1-Methoxyphenanthrene  (extracellular space)

175. R09180
   CH3-R + 1-Hydroxy-6-methoxypyrene ⇌ R + 1,6-Dimethoxypyrene  (extracellular space)

176. rxn06984
   H+ + O2 + NADH + Phenanthrene ⇌ NAD+ + (+)-cis-3,4-Dihydrophenanthrene-3,4-diol  (extracellular space)

177. (+)-cis-3,4-dihydrophenanthrene-3,4-diol:NAD+ 3,4-oxidoreductase
   NAD+ + (+)-cis-3,4-Dihydrophenanthrene-3,4-diol ⇌ H+ + NADH + Phenanthrene-3,4-diol  (extracellular space)

178. rxn03922
   O2 + Phenanthrene-3,4-diol ⇌ 2-Hydroxy-2H-benzo[h]chromene-2-carboxylate  (extracellular space)

179. rxn03914
   2-Hydroxy-2H-benzo[h]chromene-2-carboxylate ⇌ cis-4-(1'-Hydroxynaphth-2'-yl)-2-oxobut-3-enoate  (extracellular space)

180. R09166
   cis-3,4-Phenanthrenedihydrodiol-4-carboxylate ⇌ CO2 + Phenanthrene-3,4-diol  (extracellular space)

181. anthracene,NADH:oxygen oxidoreductase (1,2-hydroxylating)
   H+ + O2 + NADH + Anthracene ⇌ NAD+ + cis-1,2-Anthracenediol  (extracellular space)

182. anthracene cis-1,2-dihydrodiol:NAD+ 1,2-oxidoreductase
   NAD+ + cis-1,2-Anthracenediol ⇌ H+ + NADH + 1,2-Anthracenediol  (extracellular space)

183. rxn07508
   1,2-Anthracenediol ⇌ 1-Methoxy-2-hydroxyanthracene  (extracellular space)

184. rxn07515
   O2 + 1,2-Anthracenediol ⇌ 4-(3-Hydroxy-2-naphthyl)-2-oxobut-3-enoic acid  (extracellular space)

185. rxn07507
   4-(3-Hydroxy-2-naphthyl)-2-oxobut-3-enoic acid ⇌ 6,7-Benzocoumarin  (extracellular space)

186. rxn07516
   O2 + 1,2-Anthracenediol ⇌ 3-(2-Carboxyvinyl)naphthalene-2-carboxylic acid  (extracellular space)

187. R09159
   H+ + O2 + NADH + Benzpyrene ⇌ NAD+ + Benzo[a]pyrene-cis-9,10-dihydrodiol  (extracellular space)

188. R09183
   NAD+ + Benzo[a]pyrene-cis-9,10-dihydrodiol ⇌ H+ + NADH + 9,10-Dihydroxybenzo[a]pyrene  (extracellular space)

189. 9,10-dihydroxybenzo[a]pyrene:oxygen 10,10a-oxidoreductase (decyclizing)
   O2 + 9,10-Dihydroxybenzo[a]pyrene ⇌ cis-4-(8-Hydroxypyren-7-yl)-2-oxobut-3-enoate  (extracellular space)

190. R09185
   cis-4-(8-Hydroxypyren-7-yl)-2-oxobut-3-enoate ⇌ for + 10-Oxabenzo[def]chrysen-9-one  (extracellular space)

191. R09203
   cis-4-(8-Hydroxypyren-7-yl)-2-oxobut-3-enoate ⇌ 1,2-Dihydropyrene-2-carboxylate  (extracellular space)

192. R09160
   H+ + O2 + NADH + Benzpyrene ⇌ NAD+ + Benzo[a]pyrene-cis-7,8-dihydrodiol  (extracellular space)

193. R09182
   O2 + Benzo[a]pyrene-cis-7,8-dihydrodiol ⇌ cis-4-(7-Hydroxtpyren-8-yl)-2-oxobut-3-enoate  (extracellular space)

194. R09202
   cis-4-(7-Hydroxtpyren-8-yl)-2-oxobut-3-enoate ⇌ 1,2-Dihydropyrene-1-carboxylate  (extracellular space)

195. R09161
   O2 + Pyrene ⇌ cis-4,5-Dihydro-4,5-pyrenediol  (extracellular space)

196. cis-4,5-Dihydroxy-4,5-dihydropyrene:NAD+ 4,5-oxidoreductase
   NAD+ + cis-4,5-Dihydro-4,5-pyrenediol ⇌ H+ + NADH + 4,5-Dihydroxypyrene  (extracellular space)

197. R09163
   O2 + 4,5-Dihydroxypyrene ⇌ Phenanthrene-4,5-dicarboxylate  (extracellular space)

198. R09164
   Phenanthrene-4,5-dicarboxylate ⇌ CO2 + 4-Phenanthroic acid  (extracellular space)

199. R09165
   H+ + O2 + NADH + 4-Phenanthroic acid ⇌ NAD+ + cis-3,4-Phenanthrenedihydrodiol-4-carboxylate  (extracellular space)

200. R09218
   4,5-Pyrenequinone ⇌ Phenanthrene-4,5-dicarboxylate  (extracellular space)

201. R09219
   H+ + NADH + 4,5-Pyrenequinone ⇌ NAD+ + 4,5-Dihydroxypyrene  (extracellular space)

202. R09239
   4,5-Dihydroxypyrene ⇌ 4,5-Pyrenequinone  (extracellular space)

203. R09167
   O2 + Pyrene ⇌ H2O + Pyrene-4,5-epoxide  (extracellular space)

204. R09168
   H2O + Pyrene-4,5-epoxide ⇌ trans-4,5-Dihydroxy-4,5-dihydropyrene  (extracellular space)

205. R09169
   O2 + Pyrene ⇌ H2O + Pyrene-1,2-oxide  (extracellular space)

206. R09170
   Pyrene-1,2-oxide ⇌ 1-Hydroxypyrene  (extracellular space)

207. R09171
   O2 + 1-Hydroxypyrene ⇌ H2O + 1-Hydroxypyrene-6,7-oxide  (extracellular space)

208. R09172
   1-Hydroxypyrene-6,7-oxide ⇌ 1,6-Dihydroxypyrene  (extracellular space)

209. R09173
   1,6-Dihydroxypyrene ⇌ 1,6-Pyrenequinone  (extracellular space)

210. R09174
   O2 + 1-Hydroxypyrene ⇌ H2O + 1-Hydroxypyrene-7,8-oxide  (extracellular space)

211. R09175
   1-Hydroxypyrene-7,8-oxide ⇌ 1,8-Dihydroxypyrene  (extracellular space)

212. R09176
   1,8-Dihydroxypyrene ⇌ 1,8-Pyrenequinone  (extracellular space)

213. R09177
   amet + 1-Hydroxypyrene ⇌ S-Adenosyl-L-homocysteine + 1-Methoxypyrene  (extracellular space)

214. R09178
   O2 + 1-Methoxypyrene ⇌ H2O + 1-Methoxypyrene-6,7-oxide  (extracellular space)

215. R09179
   1-Methoxypyrene-6,7-oxide ⇌ 1-Hydroxy-6-methoxypyrene  (extracellular space)

216. R09181
   1-Hydroxypyrene ⇌ 1-Pyrenylsulfate  (extracellular space)

217. R09204
   H+ + O2 + NADH + Benzpyrene ⇌ NAD+ + Benzo[a]pyrene-cis-4,5-dihydrodiol  (extracellular space)

218. R09205
   Benzo[a]pyrene-cis-4,5-dihydrodiol ⇌ 4,5-Dihydroxybenzo[a]pyrene  (extracellular space)

219. R09206
   O2 + 4,5-Dihydroxybenzo[a]pyrene ⇌ 4,5-Chrysenedicarboxylate  (extracellular space)

220. R09207
   4,5-Chrysenedicarboxylate ⇌ CO2 + 4-Chrysenecarboxylate  (extracellular space)

221. R09208
   4,5-Chrysenedicarboxylate ⇌ CO2 + 5-Chrysenecarboxylate  (extracellular space)

222. R09209
   H+ + O2 + NADH + Benzpyrene ⇌ NAD+ + Benzo[a]pyrene-cis-11,12-dihydrodiol  (extracellular space)

223. R09216
   Benzo[a]pyrene-cis-11,12-dihydrodiol ⇌ 11,12-Dihydroxybenzo[a]pyrene  (extracellular space)

224. R09212
   Benzo[a]pyrene-trans-11,12-dihydrodiol ⇌ 11,12-Dihydroxybenzo[a]pyrene  (extracellular space)

225. R09210
   O2 + Benzpyrene ⇌ Benzo[a]pyrene-11,12-epoxide  (extracellular space)

226. R09211
   H2O + Benzo[a]pyrene-11,12-epoxide ⇌ Benzo[a]pyrene-trans-11,12-dihydrodiol  (extracellular space)

227. benzene-1,4-dicarboxylate, NADH:oxygen oxidoreductase
   H+ + O2 + NADH + Terephthalate ⇌ NAD+ + Terephthalate-1,2-cis-dihydrodiol  (periplasm)

228. (3S,4R)-3,4-dihydroxycyclohexa-1,5-diene-1,4-dicarboxylate:NAD+
   NAD+ + Terephthalate-1,2-cis-dihydrodiol ⇌ CO2 + H+ + NADH + Protocatechuate  (periplasm)

229. 3,4-Dihydroxyphthalate carboxy-lyase
   3,4-Dihydroxyphthalate ⇌ CO2 + Protocatechuate  (periplasm)

230. 4,5-Dihydroxyphthalate carboxy-lyase
   4,5-Dihydroxyphthalate ⇌ CO2 + Protocatechuate  (periplasm)

231. 4-Hydroxyphthalate carboxy-lyase
   4-Hydroxyphthalate ⇌ CO2 + 3-Hydroxybenzoate  (periplasm)

232. rxn11654
   H+ + O2 + NADH + Fluorene ⇌ H2O + NAD+ + 9-Fluorenol  (periplasm)

233. rxn03651
   NAD+ + 9-Fluorenol ⇌ H+ + NADH + 9-Fluorenone  (periplasm)

234. rxn03652
   NADP+ + 9-Fluorenol ⇌ H+ + NADPH + 9-Fluorenone  (periplasm)

235. rxn03735
   O2 + 2 NADH + 9-Fluorenone ⇌ 2 NAD+ + 3,4-Dihydroxy-3,4-dihydro-9-fluorenone  (periplasm)

236. rxn03736
   O2 + 2 NADPH + 9-Fluorenone ⇌ 2 NADP+ + 3,4-Dihydroxy-3,4-dihydro-9-fluorenone  (periplasm)

237. rxn03832
   3,4-Dihydroxy-3,4-dihydro-9-fluorenone ⇌ H2O + 4-Hydroxy-9-fluorenone  (periplasm)

238. rxn07606
   H+ + O2 + NADH + 9-Fluorenone ⇌ NAD+ + 1-Hydro-1,1a-dihydroxy-9-fluorenone  (periplasm)

239. rxn07607
   H2O + 1-Hydro-1,1a-dihydroxy-9-fluorenone ⇌ 2 H+ + 2,3-Dihydroxy-2'-carboxybiphenyl  (periplasm)

240. rxn07608
   O2 + 2,3-Dihydroxy-2'-carboxybiphenyl ⇌ 2-Hydroxy-6-oxo-6-(2-carboxyphenyl)-hexa-2,4-dienoate  (periplasm)

241. rxn07609
   H2O + 2-Hydroxy-6-oxo-6-(2-carboxyphenyl)-hexa-2,4-dienoate ⇌ 2-Oxopent-4-enoate + Phthalate  (periplasm)

242. Phthalate,NADH:oxygen oxidoreductase (4,5-hydroxylating)
   H+ + O2 + NADH + Phthalate ⇌ NAD+ + Phthalate-4,5-cis-dihydrodiol  (periplasm)

243. cis-4,5-dihydroxycyclohexa-1(6),2-diene-1,2-dicarboxylate:NAD+
   NAD+ + Phthalate-4,5-cis-dihydrodiol ⇌ H+ + NADH + 4,5-Dihydroxyphthalate  (periplasm)

244. 2-carboxybenzaldehyde dehydrogenase
   H2O + NAD+ + o-Formylbenzoic acid ⇌ H+ + NADH + Phthalate  (periplasm)

245. 1,2-dihydrophthalic acid:NAD+ oxidoreductase
   NAD+ + 1,2-Dihydrophthalic acid ⇌ H+ + NADH + Phthalate  (periplasm)

246. R09227
   H+ + O2 + NADH + Phthalate ⇌ NAD+ + Phthalate 3,4-cis-dihydrodiol  (periplasm)

247. R09228
   NAD+ + Phthalate 3,4-cis-dihydrodiol ⇌ H+ + NADH + 3,4-Dihydroxyphthalate  (periplasm)

248. rxn11655
   H+ + O2 + NADH + Fluorene ⇌ NAD+ + (+)-(1R,2S)-cis-3,4-Dihydroxy-3,4-dihyd  (periplasm)

249. rxn07611
   (+)-(1R,2S)-cis-3,4-Dihydroxy-3,4-dihyd ⇌ 2 H+ + 3,4-Dihydroxyfluorene  (periplasm)

250. rxn03710
   O2 + 3,4-Dihydroxyfluorene ⇌ 2-Hydroxy-4-(1-oxo-1,3-dihydro-2H-inden-2-ylidene)-but-2-enoic acid  (periplasm)

251. rxn03827
   H2O + 2-Hydroxy-4-(1-oxo-1,3-dihydro-2H-inden-2-ylidene)-but-2-enoic acid ⇌ pyr + 2-Formyl-1-indanone  (periplasm)

252. rxn03829
   2 CO2 + 2 Indanone ⇌ O2 + 2 2-Formyl-1-indanone  (periplasm)

253. rxn03833
   H2O + 2-Hydroxy-4-(2-oxo-1,3-dihydro-2H-inden-1-ylidene)but-2-enoic acid ⇌ pyr + 1-Formyl-2-indanone  (periplasm)

254. rxn11658
   H2O + 1-Formyl-2-indanone ⇌ CO2 + 2 H+ + 2 e- + 2-Indanone  (periplasm)

255. rxn11686
   2 H+ + O2 + 2 e- + Anthracene ⇌ Anthracene-9,10-dihydrodiol  (periplasm)

256. rxn07502
   Anthracene-9,10-dihydrodiol ⇌ 2 H+ + 9,10-Anthracenediol  (periplasm)

257. rxn07503
   9,10-Anthracenediol ⇌ 2 H+ + 9,10-Anthraquinone  (periplasm)

258. rxn03737
   2 H+ + O2 + 2 NADH + 2 2-Indanone ⇌ 2 NAD+ + 2 3-Isochromanone  (periplasm)

259. rxn03738
   2 H+ + O2 + 2 NADPH + 2 2-Indanone ⇌ 2 NADP+ + 2 3-Isochromanone  (periplasm)

260. rxn07610
   3-Isochromanone ⇌ Catechol  (periplasm)

261. rxn03920
   H2O + cis-4-(1'-Hydroxynaphth-2'-yl)-2-oxobut-3-enoate ⇌ pyr + 1-Hydroxy-2-naphthaldehyde  (periplasm)

262. rxn03921
   H2O + NAD+ + 1-Hydroxy-2-naphthaldehyde ⇌ H+ + NADH + 1-Hydroxy-2-naphthoate  (periplasm)

263. rxn03906
   H+ + O2 + NADH + 1-Hydroxy-2-naphthoate ⇌ CO2 + H2O + NAD+ + 1,2-Naphthalenediol  (periplasm)

264. 1-hydroxy-2-naphthoate:oxygen 1,2-oxidoreductase (decyclizing)
   O2 + 1-Hydroxy-2-naphthoate ⇌ cis-2'-Carboxybenzalpyruvate  (periplasm)

265. (3Z)-4-(2-carboxyphenyl)-2-oxobut-3-enoate 2-formylbenzoate-lyase
   H2O + cis-2'-Carboxybenzalpyruvate ⇌ pyr + o-Formylbenzoic acid  (periplasm)

266. rxn07506
   2 H2O + 4-(3-Hydroxy-2-naphthyl)-2-oxobut-3-enoic acid ⇌ pyr + 3-Hydroxy-2-naphthoate  (periplasm)

267. rxn07505
   O2 + 3-Hydroxy-2-naphthoate ⇌ 3-[6-(Carboxymethylene)cyclohexa-2,4-dien-1-ylidene]-2-oxopropanate  (periplasm)

268. rxn07504
   3-[6-(Carboxymethylene)cyclohexa-2,4-dien-1-ylidene]-2-oxopropanate ⇌ 1,2-Dihydrophthalic acid  (periplasm)

269. rxn07510
   3-Hydroxy-2-naphthoate ⇌ 2,3-Dihydroxynaphthalene  (periplasm)

270. rxn07509
   2,3-Dihydroxynaphthalene ⇌ SALC  (periplasm)

271. rxn06930
   ATP C10H12N5O13P3 + NAD+ + CoA + FAD + Melilotate ⇌ AMP C10H12N5O7P + H+ + Diphosphate + NADH + Acetyl-CoA + FADH2 + SALC  (periplasm)

272. rxn03830
   2 H+ + O2 + Fluorene ⇌ 3,4-Dihydroxyfluorene  (periplasm)

273. rxn03730
   2 H+ + O2 + 2 NADH + 2 Indanone ⇌ 2 NAD+ + 2 Dihydrocoumarin  (periplasm)

274. Dihydrocoumarin lactonohydrolase
   H2O + Dihydrocoumarin ⇌ Melilotate  (periplasm)

275. rxn03732
   2 H+ + O2 + 2 NADPH + 2 Indanone ⇌ 2 NADP+ + 2 Dihydrocoumarin  (periplasm)

276. rxn03731
   2 H+ + O2 + 2 NADH + 2 Indanone ⇌ 2 NAD+ + 2 3-Hydroxy-1-indanone  (periplasm)

277. rxn03733
   2 H+ + O2 + 2 NADPH + 2 Indanone ⇌ 2 NADP+ + 2 3-Hydroxy-1-indanone  (periplasm)

278. rxn03831
   2 H+ + O2 + Fluorene ⇌ 1,2-Dihydroxyfluorene  (periplasm)

279. rxn03712
   O2 + 1,2-Dihydroxyfluorene ⇌ 2-Hydroxy-4-(2-oxo-1,3-dihydro-2H-inden-1-ylidene)but-2-enoic acid  (periplasm)

280. phenanthrene 9,10-monooxygenase
   H+ + O2 + NADH + Phenanthrene ⇌ H2O + NAD+ + Phenanthrene-9,10-oxide  (periplasm)

281. rxn03929
   H2O + Phenanthrene-9,10-oxide ⇌ trans-9(S),10(S)-Dihydrodiolphenanthrene  (periplasm)

282. rxn07522
   trans-9(S),10(S)-Dihydrodiolphenanthrene ⇌ H2O + 9-Phenanthrol  (periplasm)

283. rxn07521
   Phenanthrene-9,10-oxide ⇌ 9-Phenanthrol  (periplasm)

284. phenanthrene 1,2-monooxygenase
   H+ + O2 + NADH + Phenanthrene ⇌ H2O + NAD+ + Phenanthrene-1,2-oxide  (periplasm)

285. rxn03928
   Phenanthrene-1,2-oxide ⇌ 1-Phenanthrol  (periplasm)

286. rxn03927
   H+ + O2 + NADH + Phenanthrene ⇌ H2O + NAD+ + 1-Phenanthrol  (periplasm)

287. rxn06948
   CH3-R + 1-Phenanthrol ⇌ R + 1-Methoxyphenanthrene  (periplasm)

288. R09180
   CH3-R + 1-Hydroxy-6-methoxypyrene ⇌ R + 1,6-Dimethoxypyrene  (periplasm)

289. rxn06984
   H+ + O2 + NADH + Phenanthrene ⇌ NAD+ + (+)-cis-3,4-Dihydrophenanthrene-3,4-diol  (periplasm)

290. (+)-cis-3,4-dihydrophenanthrene-3,4-diol:NAD+ 3,4-oxidoreductase
   NAD+ + (+)-cis-3,4-Dihydrophenanthrene-3,4-diol ⇌ H+ + NADH + Phenanthrene-3,4-diol  (periplasm)

291. rxn03922
   O2 + Phenanthrene-3,4-diol ⇌ 2-Hydroxy-2H-benzo[h]chromene-2-carboxylate  (periplasm)

292. rxn03914
   2-Hydroxy-2H-benzo[h]chromene-2-carboxylate ⇌ cis-4-(1'-Hydroxynaphth-2'-yl)-2-oxobut-3-enoate  (periplasm)

293. R09166
   cis-3,4-Phenanthrenedihydrodiol-4-carboxylate ⇌ CO2 + Phenanthrene-3,4-diol  (periplasm)

294. anthracene,NADH:oxygen oxidoreductase (1,2-hydroxylating)
   H+ + O2 + NADH + Anthracene ⇌ NAD+ + cis-1,2-Anthracenediol  (periplasm)

295. anthracene cis-1,2-dihydrodiol:NAD+ 1,2-oxidoreductase
   NAD+ + cis-1,2-Anthracenediol ⇌ H+ + NADH + 1,2-Anthracenediol  (periplasm)

296. rxn07508
   1,2-Anthracenediol ⇌ 1-Methoxy-2-hydroxyanthracene  (periplasm)

297. rxn07515
   O2 + 1,2-Anthracenediol ⇌ 4-(3-Hydroxy-2-naphthyl)-2-oxobut-3-enoic acid  (periplasm)

298. rxn07507
   4-(3-Hydroxy-2-naphthyl)-2-oxobut-3-enoic acid ⇌ 6,7-Benzocoumarin  (periplasm)

299. rxn07516
   O2 + 1,2-Anthracenediol ⇌ 3-(2-Carboxyvinyl)naphthalene-2-carboxylic acid  (periplasm)

300. R09159
   H+ + O2 + NADH + Benzpyrene ⇌ NAD+ + Benzo[a]pyrene-cis-9,10-dihydrodiol  (periplasm)

301. R09183
   NAD+ + Benzo[a]pyrene-cis-9,10-dihydrodiol ⇌ H+ + NADH + 9,10-Dihydroxybenzo[a]pyrene  (periplasm)

302. 9,10-dihydroxybenzo[a]pyrene:oxygen 10,10a-oxidoreductase (decyclizing)
   O2 + 9,10-Dihydroxybenzo[a]pyrene ⇌ cis-4-(8-Hydroxypyren-7-yl)-2-oxobut-3-enoate  (periplasm)

303. R09185
   cis-4-(8-Hydroxypyren-7-yl)-2-oxobut-3-enoate ⇌ for + 10-Oxabenzo[def]chrysen-9-one  (periplasm)

304. R09203
   cis-4-(8-Hydroxypyren-7-yl)-2-oxobut-3-enoate ⇌ 1,2-Dihydropyrene-2-carboxylate  (periplasm)

305. R09160
   H+ + O2 + NADH + Benzpyrene ⇌ NAD+ + Benzo[a]pyrene-cis-7,8-dihydrodiol  (periplasm)

306. R09182
   O2 + Benzo[a]pyrene-cis-7,8-dihydrodiol ⇌ cis-4-(7-Hydroxtpyren-8-yl)-2-oxobut-3-enoate  (periplasm)

307. R09202
   cis-4-(7-Hydroxtpyren-8-yl)-2-oxobut-3-enoate ⇌ 1,2-Dihydropyrene-1-carboxylate  (periplasm)

308. R09161
   O2 + Pyrene ⇌ cis-4,5-Dihydro-4,5-pyrenediol  (periplasm)

309. cis-4,5-Dihydroxy-4,5-dihydropyrene:NAD+ 4,5-oxidoreductase
   NAD+ + cis-4,5-Dihydro-4,5-pyrenediol ⇌ H+ + NADH + 4,5-Dihydroxypyrene  (periplasm)

310. R09163
   O2 + 4,5-Dihydroxypyrene ⇌ Phenanthrene-4,5-dicarboxylate  (periplasm)

311. R09164
   Phenanthrene-4,5-dicarboxylate ⇌ CO2 + 4-Phenanthroic acid  (periplasm)

312. R09165
   H+ + O2 + NADH + 4-Phenanthroic acid ⇌ NAD+ + cis-3,4-Phenanthrenedihydrodiol-4-carboxylate  (periplasm)

313. R09218
   4,5-Pyrenequinone ⇌ Phenanthrene-4,5-dicarboxylate  (periplasm)

314. R09219
   H+ + NADH + 4,5-Pyrenequinone ⇌ NAD+ + 4,5-Dihydroxypyrene  (periplasm)

315. R09239
   4,5-Dihydroxypyrene ⇌ 4,5-Pyrenequinone  (periplasm)

316. R09167
   O2 + Pyrene ⇌ H2O + Pyrene-4,5-epoxide  (periplasm)

317. R09168
   H2O + Pyrene-4,5-epoxide ⇌ trans-4,5-Dihydroxy-4,5-dihydropyrene  (periplasm)

318. R09169
   O2 + Pyrene ⇌ H2O + Pyrene-1,2-oxide  (periplasm)

319. R09170
   Pyrene-1,2-oxide ⇌ 1-Hydroxypyrene  (periplasm)

320. R09171
   O2 + 1-Hydroxypyrene ⇌ H2O + 1-Hydroxypyrene-6,7-oxide  (periplasm)

321. R09172
   1-Hydroxypyrene-6,7-oxide ⇌ 1,6-Dihydroxypyrene  (periplasm)

322. R09173
   1,6-Dihydroxypyrene ⇌ 1,6-Pyrenequinone  (periplasm)

323. R09174
   O2 + 1-Hydroxypyrene ⇌ H2O + 1-Hydroxypyrene-7,8-oxide  (periplasm)

324. R09175
   1-Hydroxypyrene-7,8-oxide ⇌ 1,8-Dihydroxypyrene  (periplasm)

325. R09176
   1,8-Dihydroxypyrene ⇌ 1,8-Pyrenequinone  (periplasm)

326. R09177
   amet + 1-Hydroxypyrene ⇌ S-Adenosyl-L-homocysteine + 1-Methoxypyrene  (periplasm)

327. R09178
   O2 + 1-Methoxypyrene ⇌ H2O + 1-Methoxypyrene-6,7-oxide  (periplasm)

328. R09179
   1-Methoxypyrene-6,7-oxide ⇌ 1-Hydroxy-6-methoxypyrene  (periplasm)

329. R09181
   1-Hydroxypyrene ⇌ 1-Pyrenylsulfate  (periplasm)

330. R09204
   H+ + O2 + NADH + Benzpyrene ⇌ NAD+ + Benzo[a]pyrene-cis-4,5-dihydrodiol  (periplasm)

331. R09205
   Benzo[a]pyrene-cis-4,5-dihydrodiol ⇌ 4,5-Dihydroxybenzo[a]pyrene  (periplasm)

332. R09206
   O2 + 4,5-Dihydroxybenzo[a]pyrene ⇌ 4,5-Chrysenedicarboxylate  (periplasm)

333. R09207
   4,5-Chrysenedicarboxylate ⇌ CO2 + 4-Chrysenecarboxylate  (periplasm)

334. R09208
   4,5-Chrysenedicarboxylate ⇌ CO2 + 5-Chrysenecarboxylate  (periplasm)

335. R09209
   H+ + O2 + NADH + Benzpyrene ⇌ NAD+ + Benzo[a]pyrene-cis-11,12-dihydrodiol  (periplasm)

336. R09216
   Benzo[a]pyrene-cis-11,12-dihydrodiol ⇌ 11,12-Dihydroxybenzo[a]pyrene  (periplasm)

337. R09212
   Benzo[a]pyrene-trans-11,12-dihydrodiol ⇌ 11,12-Dihydroxybenzo[a]pyrene  (periplasm)

338. R09210
   O2 + Benzpyrene ⇌ Benzo[a]pyrene-11,12-epoxide  (periplasm)

339. R09211
   H2O + Benzo[a]pyrene-11,12-epoxide ⇌ Benzo[a]pyrene-trans-11,12-dihydrodiol  (periplasm)